One subsystem of Achromobacter xylosoxidans G1413 (cristalzucsd/Achromobacter_xylosoxidans), a genome-scale metabolic model of Achromobacter xylosoxidans: 268 reactions and 213 genes (part 2 of 2).
The model file names no subsystems; reactions are grouped by the subsystem or pathway that their identifiers have in BiGG, VMH, KEGG or MetaCyc, so a group may be only a fragment of its pathway.

reaction | equation | compartment | EC | gene rule | PMID
Phosphatidylethanolamine transport via ABC system (n-C16:1, periplasm) | ATP [cytoplasm] + H2O [cytoplasm] + Phosphatidylethanolamine (dihexadec-9enoyl, n-C16:1) [cytoplasm] => H+ [cytoplasm] + ADP [cytoplasm] + Phosphate [cytoplasm] + Phosphatidylethanolamine (dihexadec-9enoyl, n-C16:1) [periplasm] | several | - | fig|222.441.peg.5709 | -
Phosphatidylglycerol transport via ABC system (n-C14:0, periplasm) | ATP [cytoplasm] + H2O [cytoplasm] + Phosphatidylglycerol (ditetradecanoyl, n-C14:0) [cytoplasm] => H+ [cytoplasm] + ADP [cytoplasm] + Phosphate [cytoplasm] + Phosphatidylglycerol (ditetradecanoyl, n-C14:0) [periplasm] | several | - | fig|222.441.peg.5709 | -
Phosphatidylglycerol transport via ABC system (n-C14:1, periplasm) | ATP [cytoplasm] + H2O [cytoplasm] + Phosphatidylglycerol (ditetradec-7-enoyl, n-C14:1) [cytoplasm] => H+ [cytoplasm] + Phosphatidylglycerol (ditetradec-7-enoyl, n-C14:1) [periplasm] + ADP [cytoplasm] + Phosphate [cytoplasm] | several | - | fig|222.441.peg.5709 | -
Phosphatidylglycerol transport via ABC system (n-C18:0, periplasm) | ATP [cytoplasm] + Phosphatidylglycerol (dioctadecanoyl, n-C18:0) [cytoplasm] + H2O [cytoplasm] => H+ [cytoplasm] + ADP [cytoplasm] + Phosphate [cytoplasm] + Phosphatidylglycerol (dioctadecanoyl, n-C18:0) [periplasm] | several | - | fig|222.441.peg.5709 | -
Phosphatidylglycerol transport via ABC system (n-C18:1, periplasm) | ATP [cytoplasm] + H2O [cytoplasm] + Phosphatidylglycerol (dioctadec-11-enoyl, n-C18:1) [cytoplasm] => H+ [cytoplasm] + ADP [cytoplasm] + Phosphate [cytoplasm] + Phosphatidylglycerol (dioctadec-11-enoyl, n-C18:1) [periplasm] | several | - | fig|222.441.peg.5709 | -
Phosphatidylglycerophosphate transport via ABC system (n-C14:1, periplasm) | Phosphatidylglycerophosphate (ditetradec-7-enoyl, n-C14:1) [cytoplasm] + ATP [cytoplasm] + H2O [cytoplasm] => H+ [cytoplasm] + ADP [cytoplasm] + Phosphate [cytoplasm] + Phosphatidylglycerophosphate (ditetradec-7-enoyl, n-C14:1) [periplasm] | several | - | fig|222.441.peg.5709 | -
Phosphatidylglycerophosphate transport via ABC system (n-C16:0, periplasm) | ATP [cytoplasm] + Phosphatidylglycerophosphate (dihexadecanoyl, n-C16:0) [cytoplasm] + H2O [cytoplasm] => H+ [cytoplasm] + Phosphatidylglycerophosphate (dihexadecanoyl, n-C16:0) [periplasm] + ADP [cytoplasm] + Phosphate [cytoplasm] | several | - | fig|222.441.peg.5709 | -
Phosphatidylglycerophosphate transport via ABC system (n-C18:0, periplasm) | ATP [cytoplasm] + H2O [cytoplasm] + Phosphatidylglycerophosphate (dioctadecanoyl, n-C18:0) [cytoplasm] => H+ [cytoplasm] + ADP [cytoplasm] + Phosphate [cytoplasm] + Phosphatidylglycerophosphate (dioctadecanoyl, n-C18:0) [periplasm] | several | - | fig|222.441.peg.1896 | -
Phosphatidate transport via ABC system (n-C14:0, periplasm) | 1,2-ditetradecanoyl-sn-glycerol 3-phosphate [cytoplasm] + ATP [cytoplasm] + H2O [cytoplasm] => H+ [cytoplasm] + ADP [cytoplasm] + Phosphate [cytoplasm] + 1,2-ditetradecanoyl-sn-glycerol 3-phosphate [periplasm] | several | - | fig|222.441.peg.5709 | -
Phosphatidylglycerol transport via ABC system (n-C12:0, periplasm) | Phosphatidylglycerol (didodecanoyl, n-C12:0) [cytoplasm] + ATP [cytoplasm] + H2O [cytoplasm] => H+ [cytoplasm] + ADP [cytoplasm] + Phosphate [cytoplasm] + Phosphatidylglycerol (didodecanoyl, n-C12:0) [periplasm] | several | - | fig|222.441.peg.5709 | -
Phosphatidylethanolamine transport via ABC system (n-C14:0, periplasm) | ATP [cytoplasm] + H2O [cytoplasm] + Phosphatidylethanolamine (ditetradecanoyl, n-C14:0) [cytoplasm] => H+ [cytoplasm] + Phosphatidylethanolamine (ditetradecanoyl, n-C14:0) [periplasm] + ADP [cytoplasm] + Phosphate [cytoplasm] | several | - | fig|222.441.peg.5709 | -
Phosphatidate transport via ABC system (n-C14:1, periplasm) | 1,2-ditetradec-7-enoyl-sn-glycerol 3-phosphate [cytoplasm] + ATP [cytoplasm] + H2O [cytoplasm] => H+ [cytoplasm] + ADP [cytoplasm] + Phosphate [cytoplasm] + 1,2-ditetradec-7-enoyl-sn-glycerol 3-phosphate [periplasm] | several | - | fig|222.441.peg.5709 | -
Phosphatidate transport via ABC system (n-C16:1, periplasm) | ATP [cytoplasm] + 1,2-dihexadec-9-enoyl-sn-glycerol 3-phosphate [cytoplasm] + H2O [cytoplasm] => H+ [cytoplasm] + ADP [cytoplasm] + Phosphate [cytoplasm] + 1,2-dihexadec-9-enoyl-sn-glycerol 3-phosphate [periplasm] | several | - | fig|222.441.peg.5709 | -
Phosphatidate transport via ABC system (n-C18:0, periplasm) | ATP [cytoplasm] + H2O [cytoplasm] + 1,2-dioctadecanoyl-sn-glycerol 3-phosphate [cytoplasm] => H+ [cytoplasm] + ADP [cytoplasm] + Phosphate [cytoplasm] + 1,2-dioctadecanoyl-sn-glycerol 3-phosphate [periplasm] | several | - | fig|222.441.peg.5709 | -
Phosphatidylethanolamine transport via ABC system (n-C12:0, periplasm) | ATP [cytoplasm] + Phosphatidylethanolamine (didodecanoyl, n-C12:0) [cytoplasm] + H2O [cytoplasm] => H+ [cytoplasm] + Phosphatidylethanolamine (didodecanoyl, n-C12:0) [periplasm] + ADP [cytoplasm] + Phosphate [cytoplasm] | several | - | fig|222.441.peg.5709 | -
Phosphatidylethanolamine transport via ABC system (n-C18:0, periplasm) | ATP [cytoplasm] + H2O [cytoplasm] + Phosphatidylethanolamine (dioctadecanoyl, n-C18:0) [cytoplasm] => H+ [cytoplasm] + ADP [cytoplasm] + Phosphate [cytoplasm] + Phosphatidylethanolamine (dioctadecanoyl, n-C18:0) [periplasm] | several | - | fig|222.441.peg.5709 | -
Thiol:disulfide reductase (DsbC) | Fused thiol:disulfide interchange protein (reduced) [cytoplasm] + Protein disulfide isomerase II (oxidized) [periplasm] => Fused thiol:disulfide interchange protein (oxidized) [cytoplasm] + Protein disulfide isomerase II (reduced) [periplasm] | several | - | fig|222.441.peg.531 | -
Phosphatidylethanolamine transport via ABC system (n-C18:1, periplasm) | ATP [cytoplasm] + Phosphatidylethanolamine (dioctadec-11-enoyl, n-C18:1) [cytoplasm] + H2O [cytoplasm] => H+ [cytoplasm] + ADP [cytoplasm] + Phosphate [cytoplasm] + Phosphatidylethanolamine (dioctadec-11-enoyl, n-C18:1) [periplasm] | several | - | fig|222.441.peg.5709 | -
Thiol:disulfide reductase (DsbG) | Fused thiol:disulfide interchange protein (reduced) [cytoplasm] + Periplasmic disulfide isomerase/thiol-disulphide oxidase (oxidized) [periplasm] => Fused thiol:disulfide interchange protein (oxidized) [cytoplasm] + Periplasmic disulfide isomerase/thiol-disulphide oxidase (reduced) [periplasm] | several | - | fig|222.441.peg.1987 or fig|222.441.peg.1096 | -
5-Dehydro-D-gluconate transport via proton symport, reversible (periplasm) | H+ [periplasm] + 5-Dehydro-D-gluconate [periplasm] <=> H+ [cytoplasm] + 5-Dehydro-D-gluconate [cytoplasm] | several | - | fig|222.441.peg.765 | -
D-galactonate transport via proton symport (periplasm) | H+ [periplasm] + D-Galactonate [periplasm] => H+ [cytoplasm] + D-Galactonate [cytoplasm] | several | - | fig|222.441.peg.1659 | -
L-alanine transport in via sodium symport (periplasm) | Sodium [periplasm] + L-Alanine [periplasm] => L-Alanine [cytoplasm] + Sodium [cytoplasm] | several | - | - | -
Na+/Propionate symporter (periplasm) | Sodium [periplasm] + Propionate (n-C3:0) [periplasm] => Propionate (n-C3:0) [cytoplasm] + Sodium [cytoplasm] | several | - | fig|222.441.peg.4805 | -
Orotate transport via proton symport (2 H) (periplasm) | 2 H+ [periplasm] + Orotate [periplasm] => 2 H+ [cytoplasm] + Orotate [cytoplasm] | several | - | fig|222.441.peg.2016 | -
D-Malate transport via proton symport (2 H) (periplasm) | 2 H+ [periplasm] + D-Malate [periplasm] => 2 H+ [cytoplasm] + D-Malate [cytoplasm] | several | - | fig|222.441.peg.2552 | -
Fructoselysine transport via proton symport (periplasm) | H+ [periplasm] + Fructoselysine [periplasm] => H+ [cytoplasm] + Fructoselysine [cytoplasm] | several | - | fig|222.441.peg.3974 | -
Psicoselysine transport via proton symport (periplasm) | H+ [periplasm] + Psicoselysine [periplasm] => H+ [cytoplasm] + Psicoselysine [cytoplasm] | several | - | fig|222.441.peg.3974 | -
L-galactonate transport via proton symport (periplasm) | H+ [periplasm] + L-Galactonate [periplasm] => H+ [cytoplasm] + L-Galactonate [cytoplasm] | several | - | fig|222.441.peg.1659 | -
Methanol reversible transport via diffusion (periplasm) | Methanol [periplasm] <=> Methanol [cytoplasm] | several | - | none (spontaneous) | -
Ethanol reversible transport via diffusion (periplasm) | Ethanol [periplasm] <=> Ethanol [cytoplasm] | several | - | none (spontaneous) | -
2-Deoxy-D-glucose transport via PEP:Pyr PTS (periplasm) | Phosphoenolpyruvate [cytoplasm] + 2 Deoxy D glucose [periplasm] => 2 Deoxy D glucose 6 phosphate [cytoplasm] + Pyruvate [cytoplasm] | several | - | fig|222.441.peg.2811 | -
Arbutin transport via PEP:Pyr PTS (periplasm) | Phosphoenolpyruvate [cytoplasm] + Arbutin [periplasm] => Arbutin 6-phosphate [cytoplasm] + Pyruvate [cytoplasm] | several | - | fig|222.441.peg.2811 | -
Dimethyl sulfoxide transport via diffusion (periplasm) | Dimethyl sulfoxide [periplasm] <=> Dimethyl sulfoxide [cytoplasm] | several | - | none (spontaneous) | -
Pyridoxal import | Pyridoxal [periplasm] => Pyridoxal [cytoplasm] | several | - | - | -
Na+/ 2,3-Dioxo-L-gulonate symport (periplasm) | Sodium [periplasm] + 2,3-Dioxo-L-gulonate [periplasm] => 2,3-Dioxo-L-gulonate [cytoplasm] + Sodium [cytoplasm] | several | - | fig|222.441.peg.2785 and fig|222.441.peg.2783 | -
Chitobiose transport via PEP:Pyr PTS (periplasm) | N,N'-diacetylchitobiose [periplasm] + Phosphoenolpyruvate [cytoplasm] => Diacetylchitobiose-6-phosphate [cytoplasm] + Pyruvate [cytoplasm] | several | - | fig|222.441.peg.2811 and fig|222.441.peg.2100 | -
F- efflux transport | Fluoride [cytoplasm] => Fluoride [periplasm] | several | - | fig|222.441.peg.2695 | -
Quinate transport (periplasm) | Quinate [periplasm] <=> Quinate [cytoplasm] | several | - | - | -
Sn-Glycerol 2-phosphate transport via ABC system (periplasm) | ATP [cytoplasm] + Glycerol 2-phosphate [periplasm] + H2O [cytoplasm] => H+ [cytoplasm] + ADP [cytoplasm] + Phosphate [cytoplasm] + Glycerol 2-phosphate [cytoplasm] | several | - | fig|222.441.peg.3898 and fig|222.441.peg.3901 and fig|222.441.peg.3900 and fig|222.441.peg.3899 | -
Cystine efflux transport | L Cystine [cytoplasm] => L Cystine [periplasm] | several | - | fig|222.441.peg.6243 | -
Autoinducer-2 ABC transporter | (2R,4S)-2-methyl-2,3,3,4-tetrahydroxytetrahydrofuran [periplasm] + ATP [cytoplasm] + H2O [cytoplasm] => H+ [cytoplasm] + (2R,4S)-2-methyl-2,3,3,4-tetrahydroxytetrahydrofuran [cytoplasm] + ADP [cytoplasm] + Phosphate [cytoplasm] | several | - | fig|222.441.peg.5644 | -
4-hydroxybenzoate transport out via antiporter | H+ [periplasm] + 4-Hydroxybenzoate [cytoplasm] => H+ [cytoplasm] + 4-Hydroxybenzoate [periplasm] | several | - | fig|222.441.peg.4145 | -
Guanosine transport out via proton antiport (periplasm) | H+ [periplasm] + Guanosine [cytoplasm] => H+ [cytoplasm] + Guanosine [periplasm] | several | - | fig|222.441.peg.3092 | -
L-isoleucine reversible transport via proton symport (periplasm) | H+ [periplasm] + L-Isoleucine [periplasm] => H+ [cytoplasm] + L-Isoleucine [cytoplasm] | several | - | - | -
1-O-methyl-Beta-D-glucuronate transport via proton symport (periplasm) | H+ [periplasm] + 1-O-methyl-Beta-D-glucuronate [periplasm] => 1-O-methyl-Beta-D-glucuronate [cytoplasm] + H+ [cytoplasm] | several | - | - | -
Copper transport out via permease (no H+) | Cu+ [cytoplasm] => Cu+ [periplasm] | several | - | fig|222.441.peg.3146 or fig|222.441.peg.2542 or fig|222.441.peg.754 or fig|222.441.peg.2542 or fig|222.441.peg.5378 or fig|222.441.peg.3685 or fig|222.441.peg.3685 | -
Uric acid transporter | H+ [periplasm] + Urate [periplasm] => H+ [cytoplasm] + Urate [cytoplasm] | several | - | fig|222.441.peg.2480 or fig|222.441.peg.1648 | -
Methylpshophonic acid abc transporter | Methylphosphonic acid [periplasm] + ATP [cytoplasm] + H2O [cytoplasm] => H+ [cytoplasm] + Methylphosphonic acid [cytoplasm] + ADP [cytoplasm] + Phosphate [cytoplasm] | several | - | fig|222.441.peg.2366 and fig|222.441.peg.2364 and (fig|222.441.peg.2365 or fig|222.441.peg.2365) | -
L-valine reversible transport via proton symport (periplasm) | L-Valine [periplasm] + H+ [periplasm] => H+ [cytoplasm] + L-Valine [cytoplasm] | several | - | - | -
(S)-Propane-1,2-diol facilitated transport (periplasm) | (S)-Propane-1,2-diol [periplasm] <=> (S)-Propane-1,2-diol [cytoplasm] | several | - | - | -
Fumarate transport via proton symport (3 H) (periplasm) | Fumarate [periplasm] + 3 H+ [periplasm] => 3 H+ [cytoplasm] + Fumarate [cytoplasm] | several | - | - | -
Transport of poly-?-1,6-N-acetyl-D-glucosamine (poly-?-1,6-N-acetyl-D-glucosamine synthase) | Poly-?-1,6-N-acetyl-D-glucosamine [cytoplasm] => Poly-?-1,6-N-acetyl-D-glucosamine [periplasm] | several | - | fig|222.441.peg.2882 | -
L-asparagine reversible transport via proton symport (periplasm) | H+ [periplasm] + L-Asparagine [periplasm] <=> H+ [cytoplasm] + L-Asparagine [cytoplasm] | several | - | fig|222.441.peg.630 | -
D-alanyl-D-alanine (DalaDala) transport via ABC system (periplasm) | D-Alanyl-D-alanine [periplasm] + ATP [cytoplasm] + H2O [cytoplasm] => H+ [cytoplasm] + ADP [cytoplasm] + Phosphate [cytoplasm] + D-Alanyl-D-alanine [cytoplasm] | several | - | (fig|222.441.peg.2977 and fig|222.441.peg.3173 and fig|222.441.peg.3761 and fig|222.441.peg.6224) or (fig|222.441.peg.2982 and fig|222.441.peg.6223 and fig|222.441.peg.5755 and fig|222.441.peg.3174) | -
L-Prolinylglycine (Pro-Gly) transport via ABC system (periplasm) | ATP [cytoplasm] + L-Prolinylglycine [periplasm] + H2O [cytoplasm] => L-Prolinylglycine [cytoplasm] + H+ [cytoplasm] + ADP [cytoplasm] + Phosphate [cytoplasm] | several | - | (fig|222.441.peg.2977 and fig|222.441.peg.3173 and fig|222.441.peg.3761 and fig|222.441.peg.6224) or (fig|222.441.peg.2982 and fig|222.441.peg.6223 and fig|222.441.peg.5755 and fig|222.441.peg.3174) | -
L-Cysteinylglycine (Cys-Gly) transport via ABC system (periplasm) | ATP [cytoplasm] + Cys Gly [periplasm] + H2O [cytoplasm] => H+ [cytoplasm] + Cys Gly [cytoplasm] + ADP [cytoplasm] + Phosphate [cytoplasm] | several | - | fig|222.441.peg.2977 and (fig|222.441.peg.6220 or fig|222.441.peg.6219 or fig|222.441.peg.2982) | -
D-serine transport in via proton symport (periplasm) | H+ [periplasm] + D-Serine [periplasm] => H+ [cytoplasm] + D-Serine [cytoplasm] | several | - | fig|222.441.peg.630 | -
L-alanine transport in via proton symport (periplasm) | H+ [periplasm] + L-Alanine [periplasm] => H+ [cytoplasm] + L-Alanine [cytoplasm] | several | - | fig|222.441.peg.630 | -
Beta-alanine transport in via proton symport (periplasm) | H+ [periplasm] + Beta-Alanine [periplasm] => Beta-Alanine [cytoplasm] + H+ [cytoplasm] | several | - | fig|222.441.peg.630 | -
D-alanine transport in via proton symport (periplasm) | H+ [periplasm] + D-Alanine [periplasm] => H+ [cytoplasm] + D-Alanine [cytoplasm] | several | - | fig|222.441.peg.630 | -
Allantoin transport in via proton symport (periplasm) | H+ [periplasm] + Allantoin [periplasm] <=> H+ [cytoplasm] + Allantoin [cytoplasm] | several | - | fig|222.441.peg.4534 | -
Xanthosine transport via proton symport (periplasm) | H+ [periplasm] + Xanthosine [periplasm] <=> H+ [cytoplasm] + Xanthosine [cytoplasm] | several | - | fig|222.441.peg.905 | -
Thiamine transport via ABC system (periplasm) | ATP [cytoplasm] + H2O [cytoplasm] + Thiamin [periplasm] => H+ [cytoplasm] + ADP [cytoplasm] + Phosphate [cytoplasm] + Thiamin [cytoplasm] | several | - | fig|222.441.peg.932 | -
Ethanesulfonate transport via ABC system (periplasm) | ATP [cytoplasm] + H2O [cytoplasm] + Ethanesulfonate [periplasm] => H+ [cytoplasm] + ADP [cytoplasm] + Phosphate [cytoplasm] + Ethanesulfonate [cytoplasm] | several | - | fig|222.441.peg.579 and fig|222.441.peg.585 and fig|222.441.peg.588 | -
2-Acyl-sn-glycero-3-phosphatidate (n-C14:1) transporter via facilitated diffusion (periplasm) | 2-tetradec-7-enoyl-sn-glycerol 3-phosphate [periplasm] => 2-tetradec-7-enoyl-sn-glycerol 3-phosphate [cytoplasm] | several | - | fig|222.441.peg.6353 | -
2-Acyl-sn-glycero-3-phosphatidate (n-C18:0) transporter via facilitated diffusion (periplasm) | 2-octadecanoyl-sn-glycerol 3-phosphate [periplasm] => 2-octadecanoyl-sn-glycerol 3-phosphate [cytoplasm] | several | - | fig|222.441.peg.6353 | -
2-Acyl-sn-glycero-3-phosphatidate (n-C16:0) transporter via facilitated diffusion (periplasm) | 2-hexadecanoyl-sn-glycerol 3-phosphate [periplasm] => 2-hexadecanoyl-sn-glycerol 3-phosphate [cytoplasm] | several | - | fig|222.441.peg.6353 | -
2-Acyl-sn-glycero-3-phosphatidate (n-C14:0) transporter via facilitated diffusion (periplasm) | 2-tetradecanoyl-sn-glycerol 3-phosphate [periplasm] => 2-tetradecanoyl-sn-glycerol 3-phosphate [cytoplasm] | several | - | fig|222.441.peg.6353 | -
2-Acyl-sn-glycero-3-phosphoethanolamine (n-C18:1) transporter via facilitated diffusion (periplasm) | 2-Acyl-sn-glycero-3-phosphoethanolamine (n-C18:1) [periplasm] => 2-Acyl-sn-glycero-3-phosphoethanolamine (n-C18:1) [cytoplasm] | several | - | fig|222.441.peg.6353 | -
2-Acyl-sn-glycero-3-phosphoglycerol (n-C12:0) transporter via facilitated diffusion (periplasm) | 2-Acyl-sn-glycero-3-phosphoglycerol (n-C12:0) [periplasm] => 2-Acyl-sn-glycero-3-phosphoglycerol (n-C12:0) [cytoplasm] | several | - | fig|222.441.peg.6353 | -
2-Acyl-sn-glycero-3-phosphatidate (n-C18:1) transporter via facilitated diffusion (periplasm) | 2-octadec-11-enoyl-sn-glycerol 3-phosphate [periplasm] => 2-octadec-11-enoyl-sn-glycerol 3-phosphate [cytoplasm] | several | - | fig|222.441.peg.6353 | -
2-Acyl-sn-glycero-3-phosphatidate (n-C16:1) transporter via facilitated diffusion (periplasm) | 2-hexadec-9-enoyl-sn-glycerol 3-phosphate [periplasm] => 2-hexadec-9-enoyl-sn-glycerol 3-phosphate [cytoplasm] | several | - | fig|222.441.peg.6353 | -
2-Acyl-sn-glycero-3-phosphoethanolamine (n-C16:1) transporter via facilitated diffusion (periplasm) | 2-Acyl-sn-glycero-3-phosphoethanolamine (n-C16:1) [periplasm] => 2-Acyl-sn-glycero-3-phosphoethanolamine (n-C16:1) [cytoplasm] | several | - | fig|222.441.peg.6353 | -
2-Acyl-sn-glycero-3-phosphoethanolamine (n-C14:1) transporter via facilitated diffusion (periplasm) | 2-Acyl-sn-glycero-3-phosphoethanolamine (n-C14:1) [periplasm] => 2-Acyl-sn-glycero-3-phosphoethanolamine (n-C14:1) [cytoplasm] | several | - | fig|222.441.peg.6353 | -
2-Acyl-sn-glycero-3-phosphoethanolamine (n-C18:0) transporter via facilitated diffusion (periplasm) | 2-Acyl-sn-glycero-3-phosphoethanolamine (n-C18:0) [periplasm] => 2-Acyl-sn-glycero-3-phosphoethanolamine (n-C18:0) [cytoplasm] | several | - | fig|222.441.peg.6353 | -
2-Acyl-sn-glycero-3-phosphoethanolamine (n-C16:0) transporter via facilitated diffusion (periplasm) | 2-Acyl-sn-glycero-3-phosphoethanolamine (n-C16:0) [periplasm] => 2-Acyl-sn-glycero-3-phosphoethanolamine (n-C16:0) [cytoplasm] | several | - | fig|222.441.peg.6353 | -
2-Acyl-sn-glycero-3-phosphoethanolamine (n-C14:0) transporter via facilitated diffusion (periplasm) | 2-Acyl-sn-glycero-3-phosphoethanolamine (n-C14:0) [periplasm] => 2-Acyl-sn-glycero-3-phosphoethanolamine (n-C14:0) [cytoplasm] | several | - | fig|222.441.peg.6353 | -
2-Acyl-sn-glycero-3-phosphoglycerol (n-C16:0) transporter via facilitated diffusion (periplasm) | 2-Acyl-sn-glycero-3-phosphoglycerol (n-C16:0) [periplasm] => 2-Acyl-sn-glycero-3-phosphoglycerol (n-C16:0) [cytoplasm] | several | - | fig|222.441.peg.6353 | -
2-Acyl-sn-glycero-3-phosphoglycerol (n-C14:0) transporter via facilitated diffusion (periplasm) | 2-Acyl-sn-glycero-3-phosphoglycerol (n-C14:0) [periplasm] => 2-Acyl-sn-glycero-3-phosphoglycerol (n-C14:0) [cytoplasm] | several | - | fig|222.441.peg.6353 | -
2-Acyl-sn-glycero-3-phosphoglycerol (n-C18:1) transporter via facilitated diffusion (periplasm) | 2-Acyl-sn-glycero-3-phosphoglycerol (n-C18:1) [periplasm] => 2-Acyl-sn-glycero-3-phosphoglycerol (n-C18:1) [cytoplasm] | several | - | fig|222.441.peg.6353 | -
2-Acyl-sn-glycero-3-phosphoglycerol (n-C16:1) transporter via facilitated diffusion (periplasm) | 2-Acyl-sn-glycero-3-phosphoglycerol (n-C16:1) [periplasm] => 2-Acyl-sn-glycero-3-phosphoglycerol (n-C16:1) [cytoplasm] | several | - | fig|222.441.peg.6353 | -
2-Acyl-sn-glycero-3-phosphoglycerol (n-C14:1) transporter via facilitated diffusion (periplasm) | 2-Acyl-sn-glycero-3-phosphoglycerol (n-C14:1) [periplasm] => 2-Acyl-sn-glycero-3-phosphoglycerol (n-C14:1) [cytoplasm] | several | - | fig|222.441.peg.6353 | -
2-Acyl-sn-glycero-3-phosphoglycerol (n-C18:0) transporter via facilitated diffusion (periplasm) | 2-Acyl-sn-glycero-3-phosphoglycerol (n-C18:0) [periplasm] => 2-Acyl-sn-glycero-3-phosphoglycerol (n-C18:0) [cytoplasm] | several | - | fig|222.441.peg.6353 | -
2-Acyl-sn-glycero-3-phosphatidate (n-C12:0) transporter via facilitated diffusion (periplasm) | 2-dodecanoyl-sn-glycerol 3-phosphate [periplasm] => 2-dodecanoyl-sn-glycerol 3-phosphate [cytoplasm] | several | - | fig|222.441.peg.6353 | -
2-Acyl-sn-glycero-3-phosphoethanolamine (n-C12:0) transporter via facilitated diffusion (periplasm) | 2-Acyl-sn-glycero-3-phosphoethanolamine (n-C12:0) [periplasm] => 2-Acyl-sn-glycero-3-phosphoethanolamine (n-C12:0) [cytoplasm] | several | - | fig|222.441.peg.6353 | -
L-threonine transport via ABC system (periplasm) | ATP [cytoplasm] + L-Threonine [periplasm] + H2O [cytoplasm] => L-Threonine [cytoplasm] + H+ [cytoplasm] + ADP [cytoplasm] + Phosphate [cytoplasm] | several | - | (fig|222.441.peg.5887 or fig|222.441.peg.3889 or fig|222.441.peg.4011 or fig|222.441.peg.4798 or fig|222.441.peg.1543 or fig|222.441.peg.1503) and (fig|222.441.peg.3891 or fig|222.441.peg.4012 or fig|222.441.peg.4799 or fig|222.441.peg.5665 or fig|222.441.peg.1544 or fig|222.441.peg.1503) and (fig|222.441.peg.3892 or fig|222.441.peg.4800 or fig|222.441.peg.1546) and (fig|222.441.peg.3892 or fig|222.441.peg.4801 or fig|222.441.peg.1547) and (fig|222.441.peg.3894 or fig|222.441.peg.3909) | -
L-threonine efflux transport via proton antiport (periplasm) | L-Threonine [cytoplasm] + H+ [periplasm] => H+ [cytoplasm] + L-Threonine [periplasm] | several | - | fig|222.441.peg.1470 | -
L-threonine  via sodium symport (periplasm) | Sodium [periplasm] + L-Threonine [periplasm] => L-Threonine [cytoplasm] + Sodium [cytoplasm] | several | - | fig|222.441.peg.3765 | -
L-threonine reversible transport via proton symport (periplasm) | H+ [periplasm] + L-Threonine [periplasm] => L-Threonine [cytoplasm] + H+ [cytoplasm] | several | - | fig|222.441.peg.3101 or fig|222.441.peg.3308 | -
L-arginine transport via ABC system (periplasm) | ATP [cytoplasm] + H2O [cytoplasm] + L-Arginine [periplasm] => H+ [cytoplasm] + L-Arginine [cytoplasm] + ADP [cytoplasm] + Phosphate [cytoplasm] | several | 3.6.3.21 | (fig|222.441.peg.3360 and fig|222.441.peg.2169 and fig|222.441.peg.2170) or (fig|222.441.peg.4778 and fig|222.441.peg.2169 and fig|222.441.peg.3577 and fig|222.441.peg.3360 and fig|222.441.peg.3578) | -
Arginine/agmatine antiport (periplasm) | Agmatine [cytoplasm] + L-Arginine [periplasm] <=> L-Arginine [cytoplasm] + Agmatine [periplasm] | several | - | fig|222.441.peg.6753 | -
L-arginine transport out via proton antiport (cytoplasm to periplasm) | L-Arginine [cytoplasm] + H+ [periplasm] => H+ [cytoplasm] + L-Arginine [periplasm] | several | - | fig|222.441.peg.2501 or fig|222.441.peg.1322 | -
Choline transport via ABC system (periplasm) | ATP [cytoplasm] + Choline [periplasm] + H2O [cytoplasm] => H+ [cytoplasm] + Choline [cytoplasm] + ADP [cytoplasm] + Phosphate [cytoplasm] | several | - | fig|222.441.peg.5654 and fig|222.441.peg.5653 and fig|222.441.peg.5652 | -
Choline transport via proton antiport (periplasm) | H+ [periplasm] + Choline [cytoplasm] => H+ [cytoplasm] + Choline [periplasm] | several | - | fig|222.441.peg.6549 | -
Choline transport via proton symport (periplasm) | H+ [periplasm] + Choline [periplasm] => H+ [cytoplasm] + Choline [cytoplasm] | several | - | fig|222.441.peg.6413 | -
L-cysteine uptake via ABC system (periplasm) | ATP [cytoplasm] + L-Cysteine [periplasm] + H2O [cytoplasm] => H+ [cytoplasm] + ADP [cytoplasm] + Phosphate [cytoplasm] + L-Cysteine [cytoplasm] | several | 3.6.3.21 | fig|222.441.peg.2620 and fig|222.441.peg.2170 and fig|222.441.peg.2169 | -
L-cysteine export via ABC system (cytoplasm to periplasm) | L-Cysteine [cytoplasm] + ATP [cytoplasm] + H2O [cytoplasm] => H+ [cytoplasm] + ADP [cytoplasm] + Phosphate [cytoplasm] + L-Cysteine [periplasm] | several | 3.6.3.21 | fig|222.441.peg.3083 and fig|222.441.peg.1378 | -
L-cysteine export via facilitated transport | L-Cysteine [cytoplasm] => L-Cysteine [periplasm] | several | - | fig|222.441.peg.957 or fig|222.441.peg.1322 or fig|222.441.peg.846 or fig|222.441.peg.824 or fig|222.441.peg.790 or fig|222.441.peg.52 or fig|222.441.peg.2943 or fig|222.441.peg.3724 or fig|222.441.peg.5016 or fig|222.441.peg.5483 or fig|222.441.peg.1473 or fig|222.441.peg.1411 or fig|222.441.peg.1411 | -
Formate transport via diffusion (cytoplasm to periplasm) | Formate [cytoplasm] => Formate [periplasm] | several | - | - | -
Formate transport via proton symport (uptake only, periplasm) | H+ [periplasm] + Formate [periplasm] => H+ [cytoplasm] + Formate [cytoplasm] | several | - | fig|222.441.peg.2250 | -
L-carnitine/D-carnitine antiporter (periplasm) | L-Carnitine [periplasm] + D-Carnitine [cytoplasm] => D-Carnitine [periplasm] + L-Carnitine [cytoplasm] | several | - | fig|222.441.peg.6413 | -
D-carnitine outward transport (H+ antiport) | H+ [periplasm] + D-Carnitine [periplasm] <=> H+ [cytoplasm] + D-Carnitine [cytoplasm] | several | - | fig|222.441.peg.2500 | -
L-leucine transport via ABC system (periplasm) | ATP [cytoplasm] + H2O [cytoplasm] + L-Leucine [periplasm] => H+ [cytoplasm] + ADP [cytoplasm] + Phosphate [cytoplasm] + L-Leucine [cytoplasm] | several | - | (fig|222.441.peg.5887 or fig|222.441.peg.3889 or fig|222.441.peg.4011 or fig|222.441.peg.4798 or fig|222.441.peg.1543 or fig|222.441.peg.1503) and (fig|222.441.peg.3891 or fig|222.441.peg.4012 or fig|222.441.peg.4799 or fig|222.441.peg.5665 or fig|222.441.peg.1544 or fig|222.441.peg.1503) and (fig|222.441.peg.3892 or fig|222.441.peg.4800 or fig|222.441.peg.1546) and (fig|222.441.peg.3892 or fig|222.441.peg.4801 or fig|222.441.peg.1547) and (fig|222.441.peg.3894 or fig|222.441.peg.3909) | -
L-leucine transport out via proton antiport (periplasm) | H+ [periplasm] + L-Leucine [cytoplasm] => H+ [cytoplasm] + L-Leucine [periplasm] | several | - | fig|222.441.peg.5483 | -
L-methionine transport via ABC system (periplasm) | ATP [cytoplasm] + L-Methionine [periplasm] + H2O [cytoplasm] => H+ [cytoplasm] + ADP [cytoplasm] + L-Methionine [cytoplasm] + Phosphate [cytoplasm] | several | - | ((fig|222.441.peg.590 or fig|222.441.peg.581 or fig|222.441.peg.6860 or fig|222.441.peg.3872 or fig|222.441.peg.4987 or fig|222.441.peg.1480 or fig|222.441.peg.1347) and (fig|222.441.peg.583 or fig|222.441.peg.6862 or fig|222.441.peg.6862)) or fig|222.441.peg.582 or fig|222.441.peg.6861 or fig|222.441.peg.4985 | -
L-methionine tranport out via proton antiport (periplasm) | H+ [periplasm] + L-Methionine [cytoplasm] => H+ [cytoplasm] + L-Methionine [periplasm] | several | - | fig|222.441.peg.5483 | -
L-serine via sodium symport (periplasm) | Sodium [periplasm] + L-Serine [periplasm] => L-Serine [cytoplasm] + Sodium [cytoplasm] | several | - | - | -
L-serine export via facilitated transport | L-Serine [cytoplasm] => L-Serine [periplasm] | several | - | fig|222.441.peg.957 | -
L-serine reversible transport via proton symport (periplasm) | H+ [periplasm] + L-Serine [periplasm] => H+ [cytoplasm] + L-Serine [cytoplasm] | several | - | - | -
Glycine betaine transport via ABC system (periplasm) | ATP [cytoplasm] + H2O [cytoplasm] + Glycine betaine [periplasm] => H+ [cytoplasm] + Glycine betaine [cytoplasm] + ADP [cytoplasm] + Phosphate [cytoplasm] | several | - | fig|222.441.peg.5653 | -
Glycine betaine transport via proton antiport (periplasm) | Glycine betaine [cytoplasm] + H+ [periplasm] => H+ [cytoplasm] + Glycine betaine [periplasm] | several | - | fig|222.441.peg.5653 | -
Glycine betaine transport via proton symport (periplasm) | H+ [periplasm] + Glycine betaine [periplasm] => H+ [cytoplasm] + Glycine betaine [cytoplasm] | several | - | (fig|222.441.peg.3629 and fig|222.441.peg.2500) or fig|222.441.peg.6413 | -
L-lysine transport via ABC system (periplasm) | ATP [cytoplasm] + H2O [cytoplasm] + L-Lysine [periplasm] => H+ [cytoplasm] + ADP [cytoplasm] + Phosphate [cytoplasm] + L-Lysine [cytoplasm] | several | 3.6.3.21 | fig|222.441.peg.4778 and fig|222.441.peg.2169 and fig|222.441.peg.2170 | -
L-lysine transport out via proton antiport (cytoplasm to periplasm) | H+ [periplasm] + L-Lysine [cytoplasm] => H+ [cytoplasm] + L-Lysine [periplasm] | several | - | fig|222.441.peg.2501 or fig|222.441.peg.1322 or fig|222.441.peg.846 or fig|222.441.peg.824 or fig|222.441.peg.790 or fig|222.441.peg.52 or fig|222.441.peg.2943 or fig|222.441.peg.3724 or fig|222.441.peg.5016 or fig|222.441.peg.5483 or fig|222.441.peg.1473 or fig|222.441.peg.1411 or fig|222.441.peg.1411 | -
L-lysine transport in via proton symport (periplasm) | H+ [periplasm] + L-Lysine [periplasm] => H+ [cytoplasm] + L-Lysine [cytoplasm] | several | - | fig|222.441.peg.3974 or fig|222.441.peg.4156 | -
Spermidine transport via ABC system (periplasm) | ATP [cytoplasm] + Spermidine [periplasm] + H2O [cytoplasm] => H+ [cytoplasm] + ADP [cytoplasm] + Phosphate [cytoplasm] + Spermidine [cytoplasm] | several | 3.6.3.31 | (fig|222.441.peg.5747 and fig|222.441.peg.5745 and fig|222.441.peg.2531 and fig|222.441.peg.5745) or fig|222.441.peg.2530 | -
Spermidine transport out via proton antiport (periplasm) | H+ [periplasm] + Spermidine [cytoplasm] => H+ [cytoplasm] + Spermidine [periplasm] | several | - | fig|222.441.peg.6549 | -
Uracil transport in via proton symport (periplasm) | H+ [periplasm] + Uracil [periplasm] => H+ [cytoplasm] + Uracil [cytoplasm] | several | - | fig|222.441.peg.2480 or fig|222.441.peg.2480 | -
Uracil export via facillitated diffusion (periplasm) | Uracil [cytoplasm] => Uracil [periplasm] | several | - | - | -
Reduced glutathione via ABC system (periplasm) | ATP [cytoplasm] + H2O [cytoplasm] + Reduced glutathione [periplasm] => H+ [cytoplasm] + Reduced glutathione [cytoplasm] + ADP [cytoplasm] + Phosphate [cytoplasm] | several | - | fig|222.441.peg.6222 and fig|222.441.peg.6223 and (fig|222.441.peg.6227 or fig|222.441.peg.6227 or fig|222.441.peg.6226 or fig|222.441.peg.3175) and fig|222.441.peg.6224 | -
Glutathione export via ABC system (cytoplasm to periplasm) | Reduced glutathione [cytoplasm] + ATP [cytoplasm] + H2O [cytoplasm] => H+ [cytoplasm] + ADP [cytoplasm] + Phosphate [cytoplasm] + Reduced glutathione [periplasm] | several | - | fig|222.441.peg.1379 and (fig|222.441.peg.1378 or fig|222.441.peg.1376) | -
Glycine transport in via proton symport (periplasm) | H+ [periplasm] + Glycine [periplasm] => H+ [cytoplasm] + Glycine [cytoplasm] | several | - | fig|222.441.peg.6413 or fig|222.441.peg.630 | -
Glycine transport via facillitated diffusion | Glycine [cytoplasm] <=> Glycine [periplasm] | several | - | fig|222.441.peg.4711 | -
L-tryptophan transport out (periplasm) | L-Tryptophan [cytoplasm] => L-Tryptophan [periplasm] | several | - | fig|222.441.peg.5808 | -
L-tryptophan reversible transport via proton symport (periplasm) | H+ [periplasm] + L-Tryptophan [periplasm] <=> H+ [cytoplasm] + L-Tryptophan [cytoplasm] | several | - | fig|222.441.peg.630 | -
L-tyrosine transport out (periplasm) | L-Tyrosine [cytoplasm] => L-Tyrosine [periplasm] | several | - | fig|222.441.peg.5808 | -
L-tyrosine reversible transport via proton symport (periplasm) | L-Tyrosine [periplasm] + H+ [periplasm] <=> H+ [cytoplasm] + L-Tyrosine [cytoplasm] | several | - | fig|222.441.peg.630 | -
L-phenylalanine transport out (periplasm) | L-Phenylalanine [cytoplasm] => L-Phenylalanine [periplasm] | several | - | fig|222.441.peg.5808 | -
L-phenylalanine reversible transport via proton symport (periplasm) | H+ [periplasm] + L-Phenylalanine [periplasm] <=> H+ [cytoplasm] + L-Phenylalanine [cytoplasm] | several | - | fig|222.441.peg.630 | -
Inosine transport out via proton antiport (perisplasm) | H+ [periplasm] + Inosine [cytoplasm] => H+ [cytoplasm] + Inosine [periplasm] | several | - | fig|222.441.peg.3092 | -
Inosine transport in via proton symport (periplasm) | H+ [periplasm] + Inosine [periplasm] => H+ [cytoplasm] + Inosine [cytoplasm] | several | - | fig|222.441.peg.906 and fig|222.441.peg.903 | -
Manganese transport in via permease (no H+) | Manganese [cytoplasm] => Manganese [periplasm] | several | - | fig|222.441.peg.5440 | -
Manganese (Mn+2) transport in via proton symport (periplasm) | H+ [periplasm] + Manganese [periplasm] => H+ [cytoplasm] + Manganese [cytoplasm] | several | - | fig|222.441.peg.4787 | -

Subsystem: Transport, Inner Membrane